Gut microbiome atlas model msp_0126: Reactions with no subsystem (part 3 of 3)
Organism: [Ruminococcus] torques (metagenomic species pangenome msp_0126)
472 reactions.

323. 3-oxoacyl-[acyl-carrier-protein] reductase (n-C4:0), EC 1.1.1.100
   NADPH + H+ + Acetoacetyl-ACP → NADP + (R)-3-Hydroxyacyl-[acyl-carrier protein]  (cytosol)

324. Arbutin 6-phosphate glucohydrolase, EC 3.2.1.86
   H2O + Arbutin-6P → D-glucose-6-phosphate + Quinol  (cytosol)

325. Biotin synthase, EC 2.8.1.6
   S-Adenosyl-L-methionine + S + Dethiobiotin → L-Methionine + H+ + BIOT + 5'-Deoxyadenosine  (cytosol)

326. diacylglycerol kinase (n-C12:0), EC 2.7.1.107
   ATP + 1,2-Diacyl-sn-glycerol didodecanoyl → ADP + 1,2-didodecanoyl-sn-glycerol 3-phosphate  (cytosol)

327. diacylglycerol kinase (n-C14:0), EC 2.7.1.107
   ATP + 1,2-Diacyl-sn-glycerol ditetradecanoyl → ADP + 1,2-ditetradecanoyl-sn-glycerol 3-phosphate  (cytosol)

328. diacylglycerol kinase (n-C14:1), EC 2.7.1.107
   ATP + 1,2-Diacyl-sn-glycerol ditetradec-7-enoyl → ADP + 1,2-ditetradec-7-enoyl-sn-glycerol 3-phosphate  (cytosol)

329. diacylglycerol kinase (n-C16:0), EC 2.7.1.107
   ATP + 1,2-Diacyl-sn-glycerol dihexadecanoyl → ADP + 1,2-dihexadecanoyl-sn-glycerol 3-phosphate  (cytosol)

330. diacylglycerol kinase (n-C16:1), EC 2.7.1.107
   ATP + 1,2-Diacyl-sn-glycerol dihexadec-9-enoyl → ADP + 1,2-dihexadec-9-enoyl-sn-glycerol 3-phosphate  (cytosol)

331. diacylglycerol kinase (n-C18:0), EC 2.7.1.107
   ATP + 1,2-Diacyl-sn-glycerol dioctadecanoyl → ADP + 1,2-dioctadecanoyl-sn-glycerol 3-phosphate  (cytosol)

332. diacylglycerol kinase (n-C18:1), EC 2.7.1.107
   ATP + 1,2-Diacyl-sn-glycerol dioctadec-11-enoyl → ADP + 1,2-dioctadec-11-enoyl-sn-glycerol 3-phosphate  (cytosol)

333. enoyl-[acyl-carrier-protein] reductase (NADH) (n-C12:1), EC 1.3.1.9
   NADH + H+ + trans-3-cis-5-dodecenoyl-[acyl-carrier protein] → NAD + cis-dodec-5-enoyl-[acyl-carrier protein]  (cytosol)

334. enoyl-[acyl-carrier-protein] reductase (NADH) (n-C14:1), EC 1.3.1.9
   NADH + H+ + trans-3-cis-7-myristoleoyl-[acyl-carrier protein] → NAD + Tetradecenoyl-ACP  (cytosol)

335. enoyl-[acyl-carrier-protein] reductase (NADH) (n-C16:1), EC 1.3.1.9
   NADH + H+ + trans-3-cis-9-palmitoleoyl-[acyl-carrier protein] → NAD + Hexadecenoyl-ACP  (cytosol)

336. enoyl-[acyl-carrier-protein] reductase (NADH) (n-C18:0), EC 1.3.1.9
   NADH + H+ + trans-octadec-2-enoyl-[acyl-carrier protein] → NAD + Octadecanoyl-ACP  (cytosol)

337. enoyl-[acyl-carrier-protein] reductase (NADH) (n-C18:1), EC 1.3.1.9
   NADH + H+ + trans-3-cis-11-vacceoyl-[acyl-carrier protein] → NAD + Octadecenoyl-ACP  (cytosol)

338. Glycerophosphodiester phosphodiesterase (Glycerophosphoserine), EC 3.1.4.46
   H2O + Glycerophosphoserine → L-Serine + Glycerol-3-phosphate  (cytosol)

339. heptosyltransferase IV (LPS core synthesis), EC 2.4.1.56
   ADP-L-glycero-D-manno-heptose + glucosyl-glucosyl-galactosyl-glucosyl-inner core oligosaccharide lipid A ⇌ ADP + core oligosaccharide lipid A  (cytosol)

340. Lysophospholipase L1 (2-acylglycerophosphoethanolamine, n-C12:0) (periplasm), EC 3.1.1.5
   H2O + 1-Acyl-sn-glycero-3-phosphoethanolamine dodecanoyl → H+ + Glycerophosphoethanolamine + ddca  (cytosol)

341. Lysophospholipase L1 (2-acylglycerophosphoethanolamine, n-C14:0) (periplasm), EC 3.1.1.5
   H2O + 1-Acyl-sn-glycero-3-phosphoethanolamine tetradecanoyl → H+ + Glycerophosphoethanolamine + Myristic acid  (cytosol)

342. Lysophospholipase L1 (2-acylglycerophosphoethanolamine, n-C14:1) (periplasm), EC 3.1.1.5
   H2O + 1-Acyl-sn-glycero-3-phosphoethanolamine tetradec-7-enoyl → H+ + Glycerophosphoethanolamine + tetradecenoate  (cytosol)

343. Lysophospholipase L1 (2-acylglycerophosphoethanolamine, n-C16:0) (periplasm), EC 3.1.1.5
   H2O + 1-Acyl-sn-glycero-3-phosphoethanolamine hexadecanoyl → H+ + Palmitate + Glycerophosphoethanolamine  (cytosol)

344. Lysophospholipase L1 (2-acylglycerophosphoethanolamine, n-C16:1) (periplasm), EC 3.1.1.5
   H2O + 1-Acyl-sn-glycero-3-phosphoethanolamine hexadec-9-enoyl → H+ + Glycerophosphoethanolamine + hexadecenoate  (cytosol)

345. Lysophospholipase L1 (2-acylglycerophosphoethanolamine, n-C18:0) (periplasm), EC 3.1.1.5
   H2O + H+ + L-2-Lysophosphatidylethanolamine → Glycerophosphoethanolamine + ocdca  (cytosol)

346. Lysophospholipase L1 (2-acylglycerophosphoethanolamine, n-C18:1) (periplasm), EC 3.1.1.5
   H2O + L-2-Lysophosphatidylethanolamine → H+ + Glycerophosphoethanolamine + octadecenoate  (cytosol)

347. Lysophospholipase L1 (2-acylglycerophosphoglycerol, n-C12:0) (periplasm), EC 3.1.1.5
   H2O + 1-Acyl-sn-glycero-3-phosphoglycerol dodecanoyl → H+ + ddca + Glycerophosphoglycerol  (cytosol)

348. Glycerophosphodiester phosphodiesterase (Glycerophosphoglycerol), EC 3.1.4.46
   H2O + Glycerophosphoglycerol → Glycerol-3-phosphate + Glycerol  (cytosol)

349. Lysophospholipase L1 (2-acylglycerophosphoglycerol, n-C14:0) (periplasm), EC 3.1.1.5
   H2O + 1-Acyl-sn-glycero-3-phosphoglycerol tetradecanoyl → H+ + Glycerophosphoglycerol + Myristic acid  (cytosol)

350. Lysophospholipase L1 (2-acylglycerophosphoglycerol, n-C14:1) (periplasm), EC 3.1.1.5
   H2O + 1-Acyl-sn-glycero-3-phosphoglycerol tetradec-7-enoyl → H+ + Glycerophosphoglycerol + tetradecenoate  (cytosol)

351. Lysophospholipase L1 (2-acylglycerophosphoglycerol, n-C16:0) (periplasm), EC 3.1.1.5
   H2O + 1-Acyl-sn-glycero-3-phosphoglycerol hexadecanoyl → H+ + Palmitate + Glycerophosphoglycerol  (cytosol)

352. Lysophospholipase L1 (2-acylglycerophosphoglycerol, n-C16:1) (periplasm), EC 3.1.1.5
   H2O + 1-Acyl-sn-glycero-3-phosphoglycerol hexadec-9-enoyl → H+ + Glycerophosphoglycerol + hexadecenoate  (cytosol)

353. Lysophospholipase L1 (2-acylglycerophosphoglycerol, n-C18:0) (periplasm), EC 3.1.1.5
   H2O + 1-Acyl-sn-glycero-3-phosphoglycerol octadecanoyl → H+ + ocdca + Glycerophosphoglycerol  (cytosol)

354. Lysophospholipase L1 (2-acylglycerophosphoglycerol, n-C18:1) (periplasm), EC 3.1.1.5
   H2O + 1-Acyl-sn-glycero-3-phosphoglycerol octadec-11-enoyl → H+ + Glycerophosphoglycerol + octadecenoate  (cytosol)

355. Lysophospholipase L2 (2-acylglycerophosphotidate, n-C12:0), EC 3.1.1.5
   H2O + 2-dodecanoyl-sn-glycerol 3-phosphate → H+ + Glycerol-3-phosphate + ddca  (cytosol)

356. Lysophospholipase L2 (2-acylglycerophosphotidate, n-C14:0), EC 3.1.1.5
   H2O + 2-tetradecanoyl-sn-glycerol 3-phosphate → H+ + Glycerol-3-phosphate + Myristic acid  (cytosol)

357. Lysophospholipase L2 (2-acylglycerophosphotidate, n-C14:1), EC 3.1.1.5
   H2O + 2-tetradec-7-enoyl-sn-glycerol 3-phosphate → H+ + Glycerol-3-phosphate + tetradecenoate  (cytosol)

358. Lysophospholipase L2 (2-acylglycerophosphotidate, n-C16:0), EC 3.1.1.5
   H2O + 2-hexadecanoyl-sn-glycerol 3-phosphate → H+ + Glycerol-3-phosphate + Palmitate  (cytosol)

359. Lysophospholipase L2 (2-acylglycerophosphotidate, n-C16:1), EC 3.1.1.5
   H2O + 2-hexadec-9-enoyl-sn-glycerol 3-phosphate → H+ + Glycerol-3-phosphate + hexadecenoate  (cytosol)

360. Lysophospholipase L2 (2-acylglycerophosphotidate, n-C18:0), EC 3.1.1.5
   H2O + 2-octadecanoyl-sn-glycerol 3-phosphate → H+ + Glycerol-3-phosphate + ocdca  (cytosol)

361. Lysophospholipase L2 (2-acylglycerophosphotidate, n-C18:1), EC 3.1.1.5
   H2O + 2-octadec-11-enoyl-sn-glycerol 3-phosphate → H+ + Glycerol-3-phosphate + octadecenoate  (cytosol)

362. Lysophospholipase L2 (2-acylglycerophosphoethanolamine, n-C12:0), EC 3.1.1.5
   H2O + 2-Acyl-sn-glycero-3-phosphoethanolamine dodecanoyl → H+ + Glycerophosphoethanolamine + ddca  (cytosol)

363. Lysophospholipase L2 (2-acylglycerophosphoethanolamine, n-C14:0), EC 3.1.1.5
   H2O + 2-Acyl-sn-glycero-3-phosphoethanolamine tetradecanoyl → H+ + Glycerophosphoethanolamine + Myristic acid  (cytosol)

364. Lysophospholipase L2 (2-acylglycerophosphoethanolamine, n-C14:1), EC 3.1.1.5
   H2O + 2-Acyl-sn-glycero-3-phosphoethanolamine tetradec-7-enoyl → H+ + Glycerophosphoethanolamine + tetradecenoate  (cytosol)

365. Lysophospholipase L2 (2-acylglycerophosphoethanolamine, n-C16:0), EC 3.1.1.5
   H2O + 2-Acyl-sn-glycero-3-phosphoethanolamine (n-C16:0) → H+ + Palmitate + Glycerophosphoethanolamine  (cytosol)

366. Lysophospholipase L2 (2-acylglycerophosphoethanolamine, n-C16:1), EC 3.1.1.5
   H2O + 2-Acyl-sn-glycero-3-phosphoethanolamine hexadec-9-enoyl → H+ + Glycerophosphoethanolamine + hexadecenoate  (cytosol)

367. Lysophospholipase L2 (2-acylglycerophosphoethanolamine, n-C18:0), EC 3.1.1.5
   H2O + 2-Acyl-sn-glycero-3-phosphoethanolamine (n-C18:0) → H+ + Glycerophosphoethanolamine + ocdca  (cytosol)

368. Lysophospholipase L2 (2-acylglycerophosphoethanolamine, n-C18:1), EC 3.1.1.5
   H2O + 2-Acyl-sn-glycero-3-phosphoethanolamine octadec-11-enoyl → H+ + Glycerophosphoethanolamine + octadecenoate  (cytosol)

369. Lysophospholipase L2 (2-acylglycerophosphoglycerol, n-C12:0), EC 3.1.1.5
   H2O + 2-Acyl-sn-glycero-3-phosphoglycerol dodecanoyl → H+ + ddca + Glycerophosphoglycerol  (cytosol)

370. Lysophospholipase L2 (2-acylglycerophosphoglycerol, n-C14:0), EC 3.1.1.5
   H2O + 2-Acyl-sn-glycero-3-phosphoglycerol tetradecanoyl → H+ + Glycerophosphoglycerol + Myristic acid  (cytosol)

371. Lysophospholipase L2 (2-acylglycerophosphoglycerol, n-C14:1), EC 3.1.1.5
   H2O + 2-Acyl-sn-glycero-3-phosphoglycerol tetradec-7-enoyl → H+ + Glycerophosphoglycerol + tetradecenoate  (cytosol)

372. Lysophospholipase L2 (2-acylglycerophosphoglycerol, n-C16:0), EC 3.1.1.5
   H2O + 2-Acyl-sn-glycero-3-phosphoglycerol hexadecanoyl → H+ + Palmitate + Glycerophosphoglycerol  (cytosol)

373. Lysophospholipase L2 (2-acylglycerophosphoglycerol, n-C16:1), EC 3.1.1.5
   H2O + 2-Acyl-sn-glycero-3-phosphoglycerol hexadec-9-enoyl → H+ + Glycerophosphoglycerol + hexadecenoate  (cytosol)

374. Lysophospholipase L2 (2-acylglycerophosphoglycerol, n-C18:0), EC 3.1.1.5
   H2O + 2-Acyl-sn-glycero-3-phosphoglycerol octadecanoyl → H+ + ocdca + Glycerophosphoglycerol  (cytosol)

375. Lysophospholipase L2 (2-acylglycerophosphoglycerol, n-C18:1), EC 3.1.1.5
   H2O + 2-Acyl-sn-glycero-3-phosphoglycerol octadec-11-enoyl → H+ + Glycerophosphoglycerol + octadecenoate  (cytosol)

376. murein L,D-carboxypeptidase (murein5px4p) (periplasm), EC 3.4.17.13
   H2O + two disacharide linked murein units, pentapeptide crosslinked tetrapeptide (A2pm->D-ala) (middle of chain) ⇌ Ala-Ala + two disacharide linked murein units, tripeptide crosslinked tetrapeptide (A2pm->D-ala) (middle of chain)  (cytosol)

377. murein L,D-carboxypeptidase (murein5p5p) (periplasm), EC 3.4.17.13
   H2O + two linked disacharide pentapeptide murein units (uncrosslinked, middle of chain) ⇌ Ala-Ala + two linked disacharide pentapeptide and tripeptide murein units (uncrosslinked, middle of chain)  (cytosol)

378. murein L,D-carboxypeptidase (murein5px3p) (periplasm), EC 3.4.17.13
   H2O + two disacharide linked murein units, pentapeptide corsslinked tripeptide (A2pm->A2pm) (middle of chain) ⇌ Ala-Ala + two disacharide linked murein units, tripeptide crosslinked tripeptide (A2pm->A2pm) (middle of chain)  (cytosol)

379. 5'-nucleotidase (dIMP), EC 3.1.3.5
   H2O + dIMP → Phosphate + H+ + Deoxyinosine  (cytosol)

380. Nucleoside triphosphate tripolyhydrolase, EC 3.1.5.1
   H2O + GTP → H+ + Guanosine + Triphosphate  (cytosol)

381. polyphosphate kinase, EC 2.7.4.1
   ATP + Phosphate + H+ ⇌ ADP + PPi  (cytosol)

382. protoporphyrinogen oxidase (aerobic), EC 1.3.3.4
   1.5 O2 + ProtoporphyrinogenIX → 3 H2O + Protoporphyrin  (cytosol)

383. ferrochelatase
   Fe2+ + Protoporphyrin ⇌ Heme + 2 H+  (cytosol)

384. protoporphyrinogen oxidase (anaerobic), EC 1.3.3.4
   3 Fumarate + ProtoporphyrinogenIX → 3 Succinate + Protoporphyrin  (cytosol)

385. Phosphatidylserine decarboxylase (n-C12:0), EC 4.1.1.65
   2 H+ + phosphatidylserine didodecanoyl ⇌ CO2 + phosphatidylethanolamine didodecanoyl  (cytosol)

386. Phosphatidylserine decarboxylase (n-C14:0), EC 4.1.1.65
   2 H+ + phosphatidylserine ditetradecanoyl ⇌ CO2 + phosphatidylethanolamine ditetradecanoyl  (cytosol)

387. Phosphatidylserine decarboxylase (n-C14:1), EC 4.1.1.65
   2 H+ + phosphatidylserine ditetradec-7-enoyl ⇌ CO2 + phosphatidylethanolamine ditetradec-7-enoyl  (cytosol)

388. Phosphatidylserine decarboxylase (n-C16:0), EC 4.1.1.65
   2 H+ + phosphatidylserine dihexadecanoyl ⇌ CO2 + phosphatidylethanolamine dihexadecanoyl  (cytosol)

389. Phosphatidylserine decarboxylase (n-C16:1), EC 4.1.1.65
   2 H+ + phosphatidylserine dihexadec-9-enoyl ⇌ CO2 + phosphatidylethanolamine dihexadec-9enoyl  (cytosol)

390. Phosphatidylserine decarboxylase (n-C18:0), EC 4.1.1.65
   2 H+ + phosphatidylserine dioctadecanoyl ⇌ CO2 + phosphatidylethanolamine dioctadecanoyl  (cytosol)

391. Phosphatidylserine decarboxylase (n-C18:1), EC 4.1.1.65
   2 H+ + phosphatidylserine dioctadec-11-enoyl ⇌ CO2 + phosphatidylethanolamine dioctadec-11-enoyl  (cytosol)

392. UDP-N-acetyl-D-glucosamine pyrophosphohydrolase (periplasm), EC 3.6.1.45
   H2O + UDP-N-acetylglucosamine → UMP + N-Acetyl-D-glucosamine1-phosphate  (cytosol)

393. N-acetyl-D-glucosamine 1-phosphatase (periplasm), EC 3.1.3.10
   H2O + N-Acetyl-D-glucosamine1-phosphate → Phosphate + H+ + N-Acetyl-D-glucosamine  (cytosol)

394. UDPgalactose pyrophosphohydrolase, EC 3.6.1.45
   H2O + UDP-galactose → UMP + D-Galactose 1-phosphate  (cytosol)

395. UDP-D-glucuronate pyrophosphohydrolase (periplasm), EC 3.6.1.45
   H2O + UDPglucuronate → UMP + D-Glucuronate 1-phosphate  (cytosol)

396. L-sorbitol dehydrogenase (L-sorbose-producing), EC 1.1.1.14
   NADH + H+ + L-Sorbose → NAD + D-Gulitol  (cytosol)

397. 1,4-alpha-glucan branching enzyme, EC 2.4.1.18
   Amylose ⇌ Glycogen  (cytosol)

398. cpd00155 phosphorylase, EC 2.4.1.1
   Phosphate + H+ + Glycogen ⇌ Glucose-1-phosphate + glycogen(n-1)  (cytosol)

399. glycogen phosphorylase, EC 2.4.1.1
   Phosphate + H+ + branching glycogen ⇌ Glucose-1-phosphate + glycogen(n-1)branch  (cytosol)

400. glycogen synthase (ADPGlc), EC 2.4.1.21
   ADPglucose + glycogen(n-1) ⇌ ADP + Glycogen  (cytosol)

401. 1,4-alpha-glucan branching enzyme (glycogen -> bglycogen), EC 2.4.1.18
   Glycogen ⇌ branching glycogen  (cytosol)

402. glycogen synthase (UDPGlc), EC 2.4.1.11
   UDP-glucose + glycogen(n-1) ⇌ UDP + Glycogen  (cytosol)

403. glutamate-5-semialdehyde dehydrogenase, EC 1.2.1.41
   NADH + L-Glutamyl 5-phosphate ⇌ NAD + Phosphate + L-Glutamate5-semialdehyde  (cytosol)

404. NADH dehydrogenase, mitochondrial, EC 1.6.99.3
   NADH + H+ + Ubiquinone-6 → NAD + Ubiquinol-6  (cytosol)

405. biotin synthase, EC 2.8.1.6
   S + Dethiobiotin → 2 H+ + BIOT  (cytosol)

406. 4-amino-5-hydroxymethyl-2-methylpyrimidine synthetase
   AIR → Phosphate + Glycolaldehyde + Toxopyrimidine  (cytosol)

407. cytosine 5-methyltransferase, EC 2.1.1.37
   S-Adenosyl-L-methionine + Cytosine → S-Adenosyl-homocysteine + H+ + 5-Methylcytosine  (cytosol)

408. dihydroxy-acid dehydratase (2,3-dihydroxy-3-methylpentanoate), EC 4.2.1.9
   2,3-Dihydroxy-3-methylvalerate → H2O + (R)-2-Oxo-3-methylpentanoate  (cytosol)

409. alpha-amylase, EC 3.2.1.1
   Starch ⇌ Dextrin  (cytosol)

410. alpha-N-arabinofuranosidase, EC 3.2.1.55
   2 H2O + Arabinan ⇌ 3 L-Arabinose  (cytosol)

411. 3-phytase, EC 3.1.3.8
   H2O + Phytate → Phosphate + H+ + Inositol 1,3,4,5,6-pentakisphosphate  (cytosol)

412. Salicin 6-phosphate glucohydrolase, EC 3.2.1.86
   H2O + Salicin-6P → D-glucose-6-phosphate + Saligenin  (cytosol)

413. xylan 1,4-beta-xylosidase, EC 3.2.1.37
   H2O + 1,4-beta-D-Xylan ⇌ Xylose  (cytosol)

414. dCMP deaminase (CMP), EC 3.5.4.12
   H2O + CMP + H+ → NH3 + UMP  (cytosol)

415. NAD kinase (GTP), EC 2.7.1.23
   NAD + GTP → NADP + GDP  (cytosol)

416. NAD kinase (dGTP), EC 2.7.1.23
   NAD + dGTP → NADP + dGDP  (cytosol)

417. NAD kinase (dTTP), EC 2.7.1.23
   NAD + TTP → NADP + dTDP  (cytosol)

418. cob(I)alamin adenosyltransferase, EC 2.5.1.17
   H2O + ATP + Cbl ⇌ Phosphate + PPi + Calomide  (cytosol)

419. Phosphatidylserine decarboxylase (Ecoli), EC 4.1.1.65
   H+ + phosphatidylserine (Ecoli) → CO2 + Phosphatidylethanolamine (Ecoli)  (cytosol)

420. CDP-glycerol:poly(glycerophosphate) glycerophosphotransferase, EC 2.7.8.12
   45 CDPglycerol + N-Acetyl-beta-D-mannosaminyl-1,4-N-acetyl-D- glucosaminyldiphosphoundecaprenol → 45 CMP + Prenol-45n teichoic acid  (cytosol)

421. Poly(glycerol-phosphate) alpha-glucosyltransferase, EC 2.4.1.52
   45 UDP-glucose + Prenol-45n teichoic acid → 45 UDP + Prenol-45n teichoic acid-glucose substituted  (cytosol)

422. isoheptadecanoyl-phosphatidylserine decarboxylase, EC 4.1.1.65
   CO2 + Diisoheptadecanoylphosphatidylethanolamine → 2 H+ + Diisoheptadecanoylphosphatidylserine  (cytosol)

423. anteisoheptadecanoyl-phosphatidylserine decarboxylase, EC 4.1.1.65
   CO2 + Dianteisoheptadecanoylphosphatidylethanolamine → 2 H+ + Dianteisoheptadecanoylphosphatidylserine  (cytosol)

424. isotetradecanoyl-phosphatidylserine decarboxylase, EC 4.1.1.65
   CO2 + Diisotetradecanoylphosphatidylethanolamine → 2 H+ + Diisotetradecanoylphosphatidylserine  (cytosol)

425. isopentadecanoyl-phosphatidylserine decarboxylase, EC 4.1.1.65
   CO2 + Diisopentadecanoylphosphatidylethanolamine → 2 H+ + Diisopentadecanoylphosphatidylserine  (cytosol)

426. anteisopentadecanoyl-phosphatidylserine decarboxylase, EC 4.1.1.65
   CO2 + Dianteisopentadecanoylphosphatidylethanolamine → 2 H+ + Dianteisopentadecanoylphosphatidylserine  (cytosol)

427. isohexadecanoyl-phosphatidylserine decarboxylase, EC 4.1.1.65
   CO2 + Diisohexadecanoylphosphatidylethanolamine → 2 H+ + Diisohexadecanoylphosphatidylserine  (cytosol)

428. isoheptadecanoyl-Diacylglycerol kinase, EC 2.7.1.107
   ATP + 1,2-Diisoheptadecanoyl-sn-glycerol → ADP + 1,2-diisoheptadecanoyl-sn-glycerol 3-phosphate  (cytosol)

429. anteisoheptadecanoyl-Diacylglycerol kinase, EC 2.7.1.107
   ATP + 1,2-Dianteisoheptadecanoyl-sn-glycerol → ADP + 1,2-dianteisoheptadecanoyl-sn-glycerol 3-phosphate  (cytosol)

430. isotetradecanoyl-Diacylglycerol kinase, EC 2.7.1.107
   ATP + 1,2-Diisotetradecanoyl-sn-glycerol → ADP + 1,2-diisotetradecanoyl-sn-glycerol 3-phosphate  (cytosol)

431. isopentadecanoyl-Diacylglycerol kinase, EC 2.7.1.107
   ATP + 1,2-Diisopentadecanoyl-sn-glycerol → ADP + 1,2-diisopentadecanoyl-sn-glycerol 3-phosphate  (cytosol)

432. anteisopentadecanoyl-Diacylglycerol kinase, EC 2.7.1.107
   ATP + 1,2-Dianteisopentadecanoyl-sn-glycerol → ADP + 1,2-dianteisopentadecanoyl-sn-glycerol 3-phosphate  (cytosol)

433. isohexadecanoyl-Diacylglycerol kinase, EC 2.7.1.107
   ATP + 1,2-Diisohexadecanoyl-sn-glycerol → ADP + 1,2-diisohexadecanoyl-sn-glycerol 3-phosphate  (cytosol)

434. palmitoyl-lipoteichoic acid synthesis (n=24), linked, unsubstituted, EC 2.7.8.12
   24 CDPglycerol + Diglucosyl-1,2 dipalmitoylglycerol → 24 CMP + Palmitoyllipoteichoic acid (n=24), linked, unsubstituted  (cytosol)

435. palmitoyl-lipoteichoic acid synthesis (n=24), linked, glucose substituted, EC 2.4.1.52
   24 UDP-glucose + Palmitoyllipoteichoic acid (n=24), linked, unsubstituted → 24 UDP + Palmitoyllipoteichoic acid (n=24), linked, glucose substituted  (cytosol)

436. myristoyl-lipoteichoic acid synthesis (n=24), linked, unsubstituted, EC 2.7.8.12
   24 CDPglycerol + Diglucosyl-1,2 dimyristoylglycerol → 24 CMP + Myristoyllipoteichoic acid (n=24), linked, unsubstituted  (cytosol)

437. myristoyl-lipoteichoic acid synthesis (n=24), linked, glucose substituted, EC 2.4.1.52
   24 UDP-glucose + Myristoyllipoteichoic acid (n=24), linked, unsubstituted → 24 UDP + Myristoyllipoteichoic acid (n=24), linked, glucose substituted  (cytosol)

438. stearoyl-lipoteichoic acid synthesis (n=24), linked, unsubstituted, EC 2.7.8.12
   24 CDPglycerol + Diglucosyl-1,2 distearoylglycerol → 24 CMP + Stearoyllipoteichoic acid (n=24), linked, unsubstituted  (cytosol)

439. stearoyl-lipoteichoic acid synthesis (n=24), linked, glucose substituted, EC 2.4.1.52
   24 UDP-glucose + Stearoyllipoteichoic acid (n=24), linked, unsubstituted → 24 UDP + Stearoyllipoteichoic acid (n=24), linked, glucose substituted  (cytosol)

440. isoheptadecanoyl-lipoteichoic acid synthesis (n=24), linked, unsubstituted, EC 2.7.8.12
   24 CDPglycerol + Diglucosyl-1,2 diisoheptadecanoylglycerol → 24 CMP + Isoheptadecanoyllipoteichoic acid (n=24), linked, unsubstituted  (cytosol)

441. isoheptadecanoyl-lipoteichoic acid synthesis (n=24), linked, glucose substituted, EC 2.4.1.52
   24 UDP-glucose + Isoheptadecanoyllipoteichoic acid (n=24), linked, unsubstituted → 24 UDP + Isoheptadecanoyllipoteichoic acid (n=24), linked, glucose substituted  (cytosol)

442. anteisoheptadecanoyl-lipoteichoic acid synthesis (n=24), linked, unsubstituted, EC 2.7.8.12
   24 CDPglycerol + Diglucosyl-1,2 dianteisoheptadecanoylglycerol → 24 CMP + Anteisoheptadecanoyllipoteichoic acid (n=24), linked, unsubstituted  (cytosol)

443. anteisoheptadecanoyl-lipoteichoic acid synthesis (n=24), linked, glucose substituted, EC 2.4.1.52
   24 UDP-glucose + Anteisoheptadecanoyllipoteichoic acid (n=24), linked, unsubstituted → 24 UDP + Anteisoheptadecanoyllipoteichoic acid (n=24), linked, glucose substituted  (cytosol)

444. isotetradecanoyl-lipoteichoic acid synthesis (n=24), linked, unsubstituted, EC 2.7.8.12
   24 CDPglycerol + Diglucosyl-1,2 diisotetradecanoylglycerol → 24 CMP + Isotetradecanoyllipoteichoic acid (n=24), linked, unsubstituted  (cytosol)

445. isotetradecanoyl-lipoteichoic acid synthesis (n=24), linked, glucose substituted, EC 2.4.1.52
   24 UDP-glucose + Isotetradecanoyllipoteichoic acid (n=24), linked, unsubstituted → 24 UDP + Isotetradecanoyllipoteichoic acid (n=24), linked, glucose substituted  (cytosol)

446. isopentadecanoyl-lipoteichoic acid synthesis (n=24), linked, unsubstituted, EC 2.7.8.12
   24 CDPglycerol + Diglucosyl-1,2 diisopentadecanoylglycerol → 24 CMP + Isopentadecanoyllipoteichoic acid (n=24), linked, unsubstituted  (cytosol)

447. isopentadecanoyl-lipoteichoic acid synthesis (n=24), linked, glucose substituted, EC 2.4.1.52
   24 UDP-glucose + Isopentadecanoyllipoteichoic acid (n=24), linked, unsubstituted → 24 UDP + Isopentadecanoyllipoteichoic acid (n=24), linked, glucose substituted  (cytosol)

448. anteisopentadecanoyl-lipoteichoic acid synthesis (n=24), linked, unsubstituted, EC 2.7.8.12
   24 CDPglycerol + Diglucosyl-1,2 dianteisopentadecanoylglycerol → 24 CMP + Anteisopentadecanoyllipoteichoic acid (n=24), linked, unsubstituted  (cytosol)

449. anteisopentadecanoyl-lipoteichoic acid synthesis (n=24), linked, glucose substituted, EC 2.4.1.52
   24 UDP-glucose + Anteisopentadecanoyllipoteichoic acid (n=24), linked, unsubstituted → 24 UDP + Anteisopentadecanoyllipoteichoic acid (n=24), linked, glucose substituted  (cytosol)

450. isohexadecanoyl-lipoteichoic acid synthesis (n=24), linked, unsubstituted, EC 2.7.8.12
   24 CDPglycerol + Diglucosyl-1,2 diisohexadecanoylglycerol → 24 CMP + Isohexadecanoyllipoteichoic acid (n=24), linked, unsubstituted  (cytosol)

451. isohexadecanoyl-lipoteichoic acid synthesis (n=24), linked, glucose substituted, EC 2.4.1.52
   24 UDP-glucose + Isohexadecanoyllipoteichoic acid (n=24), linked, unsubstituted → 24 UDP + Isohexadecanoyllipoteichoic acid (n=24), linked, glucose substituted  (cytosol)

452. S-Adenosyl-L-methionine:tRNA (uracil-5-)-methyltransferase, EC 2.1.1.35
   S-Adenosyl-L-methionine + tRNA uridine → S-Adenosyl-homocysteine + H+ + tRNA containing thymine  (cytosol)

453. S-Adenosyl-L-methionine:tRNA (guanine-N1-)-methyltransferase, EC 2.1.1.31
   S-Adenosyl-L-methionine + tRNA guanine → S-Adenosyl-homocysteine + H+ + tRNA containing N1-methylguanine  (cytosol)

454. S-Adenosyl-L-methionine:tRNA (guanine-N7-)-methyltransferase, EC 2.1.1.33
   S-Adenosyl-L-methionine + tRNA guanine → S-Adenosyl-homocysteine + tRNA containing N7-methylguanine  (cytosol)

455. S-Adenosyl-L-methionine:tRNA (guanosine-2'-O-)-methyltransferase, EC 2.1.1.34
   S-Adenosyl-L-methionine + tRNA guanine → S-Adenosyl-homocysteine + H+ + tRNA containing 2'-O-methylguanosine  (cytosol)

456. rxn11599, EC 3.5.2.6
   H2O + Penicillin G → H+ + Benzylpenicilloic acid  (cytosol)

457. S-Adenosyl-L-methionine:tRNA (uracil-5-)-methyltransferase, EC 2.1.1.35
   S-Adenosyl-L-methionine + tRNA UpsiC → S-Adenosyl-homocysteine + H+ + tRNA TpsiC  (cytosol)

458. adenine phosphoribosyltransferase, EC 2.4.2.7
   PPi + AICAR ⇌ PRPP + C04051  (cytosol)

459. 3-Hydroxybutyryl-CoA-hydratase
   H2O + Crotonyl-CoA ⇌ 3-Hydroxybutyryl-CoA  (cytosol)

460. 3-Hydroxybutyryl-CoA-reductase
   NAD + 3-Hydroxybutyryl-CoA ⇌ NADH + H+ + Acetoacetyl-CoA  (cytosol)

461. ferredoxin-NADP reductase, EC 1.18.1.2
   NADP + H+ + ferrodoxin (reduced form 4:2) ⇌ NADPH + ferrodoxin (oxidized form 4:2)  (cytosol)

462. D-lactate dehydrogenase, EC 1.1.2.4
   D-Lactate + Menaquinone 7 → Pyruvate + mql7  (cytosol)

463. D-lactate dehydrogenase, EC 1.1.2.4
   D-Lactate + methylmenaquinone 7 → Pyruvate + methymenaquinol 7  (cytosol)

464. NADH dehydrogenase (methylmenaquinone7 & no proton), EC 1.6.99.3
   NADH + H+ + methylmenaquinone 7 → NAD + methymenaquinol 7  (cytosol)

465. proline oxidase, EC 1.5.1.2
   L-Proline + Ubiquinone-8 → H+ + 1-Pyrroline-5-carboxylate + Ubiquinol-8  (cytosol)

466. Spermidine dehydrogenase
   4-Aminobutanal + 1,3-Propanediamine + FADH2 → H2O + FAD + Spermidine  (cytosol)

467. Peptidoglycan subunit synthesis
   2 Undecaprenyl-diphospho-N-acetylmuramoyl--N-acetylglucosamine-L-ala-D-glu-meso-2-6-diaminopimeloyl-D-ala-D-ala → 2 H+ + 2 Bactoprenyl diphosphate + two linked disacharide pentapeptide murein units (uncrosslinked, middle of chain)  (cytosol)

468. ATP:N-acetyl-D-hexosamine 1-phosphotransferase, EC 2.7.1.162
   ATP + N-Acetyl-D-hexosamine ⇌ ADP + N-Acetyl-alpha-D-hexosamine 1-phosphate  (cytosol)

469. [enzyme]-S-sulfanylcysteine:tRNA-uridine sulfurtransferase(ATP-hydrolysing), EC 2.8.1.4
   ATP + tRNA uridine + C15812 ⇌ PPi + AMP + C15811 + tRNA containing s2U  (cytosol)

470. N-acyl-L-homoserine-lactone lactonohydrolase, EC 3.1.1.81
   H2O + N-Acyl-L-homoserine lactone ⇌ N-Acyl-L-homoserine  (cytosol)

471. ATP:[protein]-L-tyrosine O-phosphotransferase (receptor-type), EC 2.7.10.1, 2.7.10.2, 2.7.12.1, 2.7.12.2
   ATP + Protein tyrosine → ADP + Protein tyrosine phosphate  (cytosol)

472. Protein-tyrosine-phosphate phosphohydrolase, EC 3.1.3.48
   H2O + Protein tyrosine phosphate → Phosphate + H+ + Protein tyrosine  (cytosol)